Pathway: Methane metabolism - Rhodococcus sp. PD04
KEGG pathway rhpd00680
Organism: Rhodococcus sp. PD04 (Prokaryotes > Bacteria > Actinomycetota > Rhodococcus)
Derived from the reference map by orthology, which does not show that the pathway is active here.
Only part of this genome's gene assignments is listed here.
Class: Metabolism > Energy metabolism

Serine biosynthesis, glycerate-3P => serine (module M00020, complete in this genome)
1) 3-Phospho-D-glycerate => 3-Phosphonooxypyruvate. 3-Phospho-D-glycerate + NAD+ <=> 3-Phosphonooxypyruvate + NADH + H+ (R01513, EC 1.1.1.95). Catalysed by D-3-phosphoglycerate dehydrogenase / 2-oxoglutarate reductase: serA (U9J23_15415).
2) 3-Phosphonooxypyruvate => O-Phospho-L-serine. O-Phospho-L-serine + 2-Oxoglutarate <=> 3-Phosphonooxypyruvate + L-Glutamate (R04173, EC 2.6.1.52). Catalysed by phosphoserine aminotransferase: serC (U9J23_04510).
3) O-Phospho-L-serine => L-Serine. O-Phospho-L-serine + H2O <=> L-Serine + Orthophosphate (R00582, EC 3.1.3.3). Catalysed by phosphoserine phosphatase: serB (U9J23_15655).

F420 biosynthesis, archaea (module M00378, partly present)
1) 5-Amino-6-(1-D-ribitylamino)uracil => 5-Amino-5-(4-hydroxybenzyl)-6-(D-ribitylimino)-5,6-dihydrouracil. 5-Amino-6-(1-D-ribitylamino)uracil + L-Tyrosine + S-Adenosyl-L-methionine <=> 5-Amino-5-(4-hydroxybenzyl)-6-(D-ribitylimino)-5,6-dihydrouracil + Iminoglycine + L-Methionine + 5'-Deoxyadenosine (R12161, EC 2.5.1.147). Catalysed by FO synthase: U9J23_06560.
2) 5-Amino-5-(4-hydroxybenzyl)-6-(D-ribitylimino)-5,6-dihydrouracil => 7,8-Didemethyl-8-hydroxy-5-deazariboflavin. 5-Amino-5-(4-hydroxybenzyl)-6-(D-ribitylimino)-5,6-dihydrouracil + S-Adenosyl-L-methionine <=> 7,8-Didemethyl-8-hydroxy-5-deazariboflavin + Ammonia + L-Methionine + 5'-Deoxyadenosine (R12162, EC 4.3.1.32). Catalysed by FO synthase: U9J23_06560.
3) New starting compound: (2S)-2-Phospholactate => (2S)-Lactyl-2-diphospho-5'-guanosine. (2S)-2-Phospholactate + GTP <=> (2S)-Lactyl-2-diphospho-5'-guanosine + Diphosphate (R09397, EC 2.7.7.68). Catalysed by 2-phospho-L-lactate/phosphoenolpyruvate guanylyltransferase: cofC (U9J23_15340).
4) (2S)-Lactyl-2-diphospho-5'-guanosine + 7,8-Didemethyl-8-hydroxy-5-deazariboflavin => Coenzyme F420-0. 7,8-Didemethyl-8-hydroxy-5-deazariboflavin + (2S)-Lactyl-2-diphospho-5'-guanosine <=> Coenzyme F420-0 + GMP (R09398, EC 2.7.8.28). Catalysed by LPPG:FO 2-phospho-L-lactate transferase: cofD (U9J23_16370).
5) Coenzyme F420-0 => Coenzyme F420-1. Coenzyme F420-0 + GTP + L-Glutamate <=> Coenzyme F420-1 + GDP + Orthophosphate (R09399, EC 6.3.2.31). Catalysed by dehydro coenzyme F420 reductase / coenzyme F420-0:L-glutamate ligase / coenzyme F420-1:gamma-L-glutamate ligase: U9J23_16375.
6) Coenzyme F420-1 => Coenzyme F420. Coenzyme F420-1 + GTP + L-Glutamate <=> Coenzyme F420 + GDP + Orthophosphate (R09400, EC 6.3.2.34). Catalysed by dehydro coenzyme F420 reductase / coenzyme F420-0:L-glutamate ligase / coenzyme F420-1:gamma-L-glutamate ligase: U9J23_16375.

Formaldehyde assimilation, ribulose monophosphate pathway (module M00345, partly present)
1) D-Ribulose 5-phosphate + Formaldehyde => D-arabino-Hex-3-ulose 6-phosphate. Reaction R05338.
2) D-arabino-Hex-3-ulose 6-phosphate => D-Fructose 6-phosphate. Reaction R05339.
3) D-Fructose 6-phosphate => D-Fructose 1,6-bisphosphate. ATP + D-Fructose 6-phosphate <=> ADP + D-Fructose 1,6-bisphosphate (R00756, EC 2.7.1.11). Catalysed by 6-phosphofructokinase 2: U9J23_10955; ATP-dependent phosphofructokinase / diphosphate-dependent phosphofructokinase: U9J23_15480.
4) D-Fructose 1,6-bisphosphate <=> D-Glyceraldehyde 3-phosphate. D-Fructose 1,6-bisphosphate <=> Glycerone phosphate + D-Glyceraldehyde 3-phosphate (R01068, EC 4.1.2.13). Catalysed by fructose-bisphosphate aldolase, class II: fbaA (U9J23_19295).

Further reactions
  Glycine => L-Serine. 5,10-Methylenetetrahydrofolate + Glycine + H2O <=> Tetrahydrofolate + L-Serine (R00945, EC 2.1.2.1). Catalysed by glycine hydroxymethyltransferase: glyA (U9J23_05800).
  2-Phospho-D-glycerate <=> Phosphoenolpyruvate. 2-Phospho-D-glycerate <=> Phosphoenolpyruvate + H2O (R00658, EC 4.2.1.11). Catalysed by enolase 1/2/3: eno (U9J23_05610).
  Phosphoenolpyruvate => Oxaloacetate. Orthophosphate + Oxaloacetate <=> H2O + Phosphoenolpyruvate + CO2 (R00345, EC 4.1.1.31). Catalysed by phosphoenolpyruvate carboxylase: ppc (U9J23_11040).
  Acetate <=> Acetyl phosphate. ATP + Acetate <=> ADP + Acetyl phosphate (R00315, EC 2.7.2.1). Catalysed by acetate kinase: U9J23_18860.
  Acetyl phosphate <=> Acetyl-CoA. Acetyl-CoA + Orthophosphate <=> CoA + Acetyl phosphate (R00230, EC 2.3.1.8). Catalysed by phosphate acetyltransferase: pta (U9J23_18865).
  Acetate <=> Acetyl-CoA. ATP + Acetate + CoA <=> AMP + Diphosphate + Acetyl-CoA (R00235, EC 6.2.1.1). Catalysed by acetyl-CoA synthetase: acs (U9J23_02120), U9J23_09710.
  (2R)-O-Phospho-3-sulfolactate => (2R)-3-Sulfolactate. (2R)-O-Phospho-3-sulfolactate + H2O <=> (2R)-3-Sulfolactate + Orthophosphate (R05789, EC 3.1.3.71). Catalysed by 2-phosphosulfolactate phosphatase: U9J23_11945.
  3-Sulfopyruvate => Sulfoacetaldehyde. 3-Sulfopyruvate <=> Sulfoacetaldehyde + CO2 (R05774, EC 4.1.1.79). Catalysed by sulfopyruvate decarboxylase subunit alpha: U9J23_06360.
  D-Fructose 1,6-bisphosphate => D-Fructose 6-phosphate. D-Fructose 1,6-bisphosphate + H2O <=> D-Fructose 6-phosphate + Orthophosphate (R00762, EC 3.1.3.11). Catalysed by fructose-1,6-bisphosphatase II: glpX (U9J23_05860).
  Methane => Methanol. Methane + Oxygen + NADH + H+ <=> Methanol + NAD+ + H2O (R01142, EC 1.14.13.25). Catalysed by methane monooxygenase component C: U9J23_20005.
  L-Serine => 5,10-Methylenetetrahydromethanopterin. L-Serine + 5,6,7,8-Tetrahydromethanopterin <=> 5,10-Methylenetetrahydromethanopterin + Glycine + H2O (R09099, EC 2.1.2.1). Catalysed by glycine hydroxymethyltransferase: glyA.
  2-Phospho-D-glycerate <=> 3-Phospho-D-glycerate (R01518, EC 5.4.2.11, 5.4.2.12). Catalysed by 2,3-bisphosphoglycerate-dependent phosphoglycerate mutase: U9J23_18125; 2,3-bisphosphoglycerate-independent phosphoglycerate mutase: U9J23_25460.
  Phosphoenolpyruvate => Enolpyruvoyl-2-diphospho-5'-guanosine. Phosphoenolpyruvate + GTP <=> Enolpyruvoyl-2-diphospho-5'-guanosine + Diphosphate (R12646, EC 2.7.7.105). Catalysed by 2-phospho-L-lactate/phosphoenolpyruvate guanylyltransferase: cofC.
  Enolpyruvoyl-2-diphospho-5'-guanosine + 7,8-Didemethyl-8-hydroxy-5-deazariboflavin => Dehydro coenzyme F420-0. Enolpyruvoyl-2-diphospho-5'-guanosine + 7,8-Didemethyl-8-hydroxy-5-deazariboflavin <=> GMP + Dehydro coenzyme F420-0 (R12648, EC 2.7.8.28). Catalysed by LPPG:FO 2-phospho-L-lactate transferase: cofD.
  Dehydro coenzyme F420-0 => Coenzyme F420-0. Coenzyme F420-0 + FMN <=> Dehydro coenzyme F420-0 + Reduced FMN (R12720, EC 1.3.8.17). Catalysed by dehydro coenzyme F420 reductase / coenzyme F420-0:L-glutamate ligase / coenzyme F420-1:gamma-L-glutamate ligase: U9J23_16375.
  Formate => CO2. Formate + NAD+ <=> H+ + CO2 + NADH (R00519, EC 1.17.1.9). Catalysed by formate dehydrogenase major subunit: fdh (U9J23_08850).
  Pyruvate => Phosphoenolpyruvate. ATP + Pyruvate + H2O <=> AMP + Phosphoenolpyruvate + Orthophosphate (R00199, EC 2.7.9.2). Catalysed by pyruvate, water dikinase: ppsA (U9J23_13810).
  Methylamine => Formaldehyde. Methylamine + H2O + 2 Amicyanin <=> Formaldehyde + Ammonia + 2 Reduced amicyanin + 2 H+ (R00606, EC 1.4.9.1). Catalysed by methylamine dehydrogenase light chain: U9J23_00600.
  Formaldehyde => Formate + Methanol. 2 Formaldehyde + H2O <=> Formate + Methanol (R00614, EC 1.2.98.1). Catalysed by formaldehyde dismutase / methanol dehydrogenase: mdo (U9J23_17530).
  S-(Hydroxymethyl)glutathione => S-Formylglutathione. S-(Hydroxymethyl)glutathione + NAD+ <=> S-Formylglutathione + NADH + H+ (R06983, EC 1.1.1.284). Catalysed by S-(hydroxymethyl)glutathione dehydrogenase / alcohol dehydrogenase: U9J23_14930.
  Methylamine => N-Methyl-L-glutamate. Methylamine + L-Glutamate <=> Ammonia + N-Methyl-L-glutamate (R01586, EC 2.1.1.21). Catalysed by methylamine---glutamate N-methyltransferase subunit A: U9J23_09240; methylamine---glutamate N-methyltransferase subunit B: U9J23_09235; methylamine---glutamate N-methyltransferase subunit C: U9J23_09230.
  Trimethylamine => Trimethylamine N-oxide. Trimethylamine + NADPH + H+ + Oxygen <=> Trimethylamine N-oxide + NADP+ + H2O (R05623, EC 1.14.13.148). Catalysed by trimethylamine monooxygenase: U9J23_08760.

Modules complete in this genome
  Serine biosynthesis, glycerate-3P => serine (M00020)
